ginsenosides biosynthesis in Tropheryma whipplei TW08/27
Subsystem of 218496.4 (emmamglass/PATHGENN), a genome-scale metabolic model of Tropheryma whipplei TW08/27. It holds 3 reactions.
The model file names no subsystems; reactions are grouped by the subsystem or pathway that their identifiers have in BiGG, VMH, KEGG or MetaCyc, so a group may be only a fragment of its pathway.

- (3beta,12beta)-3,12-dihydroxydammar-24-en-20-yl beta-D-glucopyranoside + UDP-glucose <=> (3beta,12beta)-20-(beta-D-glucopyranosyloxy)-12-hydroxydammar-24-en-3-yl beta-D-glucopyranoside + UDP in the cytosol. rxn46266_c, no gene assigned.
- UDP-glucose + (3beta,12beta)-20-(beta-D-glucopyranosyloxy)-12-hydroxydammar-24-en-3-yl beta-D-glucopyranoside <=> UDP + (20S)-ginsenoside Rd in the cytosol. rxn44067_c (EC 2.4.1.du), no gene assigned.
- (20S)-ginsenoside Rd + UDP-glucose <=> (20S)-ginsenoside Rb1 + UDP in the cytosol. RXN-8887 (EC 2.4.1.-, 2.4.1.314), no gene assigned.